# Cardiolipin Biosynthesis CL(18:1(9Z)/22:5(4Z,7Z,10Z,13Z,16Z)/22:5(4Z,7Z,10Z,13Z,16Z)/18:0) (SMP0071073, PW072089)

Organism: Mus musculus
Category: Metabolic
Propagated by homology from PW030054

## Description
Cardiolipin (CL) is an important component of the inner mitochondrial membrane where it constitutes about 20% of the total lipid composition. It is essential for the optimal function of numerous enzymes that are involved in mitochondrial energy metabolism (Wikipedia). Cardiolipin biosynthesis occurs mainly in the mitochondria, but there also exists an alternative synthesis route for CDP-diacylglycerol that takes place in the endoplasmic reticulum. This second route may supplement this pathway. All membrane-localized enzymes are coloured dark green in the image. First, dihydroxyacetone phosphate (or glycerone phosphate) from glycolysis is used by the cytosolic enzyme glycerol-3-phosphate dehydrogenase [NAD(+)] to synthesize sn-glycerol 3-phosphate. Second, the mitochondrial outer membrane enzyme glycerol-3-phosphate acyltransferase esterifies an acyl-group to the sn-1 position of sn-glycerol 3-phosphate to form 1-acyl-sn-glycerol 3-phosphate (lysophosphatidic acid or LPA). Third, the enzyme 1-acyl-sn-glycerol-3-phosphate acyltransferase converts LPA into phosphatidic acid (PA or 1,2-diacyl-sn-glycerol 3-phosphate) by esterifying an acyl-group to the sn-2 position of the glycerol backbone. PA is then transferred to the inner mitochondrial membrane to continue cardiolipin synthesis. Fourth, magnesium-dependent phosphatidate cytidylyltransferase catalyzes the conversion of PA into CDP-diacylglycerol. Fifth, CDP-diacylglycerol--glycerol-3-phosphate 3-phosphatidyltransferase synthesizes phosphatidylglycerophosphate (PGP). Sixth, phosphatidylglycerophosphatase and protein-tyrosine phosphatase dephosphorylates PGP to form phosphatidylglycerol (PG). Last, cardiolipin synthase catalyzes the synthesis of cardiolipin by transferring a phosphatidyl group from a second CDP-diacylglycerol to PG. It requires a divalent metal cation cofactor.

## Steps
1. NADH + Dihydroxyacetone phosphate + Hydrogen Ion => NAD + Glycerol 3-phosphate; catalyst: Glycerol-3-phosphate dehydrogenase [NAD(+)], cytoplasmic (Gpd1)
2. Oleoyl-CoA + Glycerol 3-phosphate => Coenzyme A + LPA(18:1(9Z)/0:0); catalyst: Glycerol-3-phosphate acyltransferase 1, mitochondrial (Gpam)
3. Osbondoyl-CoA + LPA(18:1(9Z)/0:0) => Coenzyme A + PA(18:1(9Z)/22:5(4Z,7Z,10Z,13Z,16Z)); catalyst: 1-acyl-sn-glycerol-3-phosphate acyltransferase epsilon (Agpat5)
4. Transport: PA(18:1(9Z)/22:5(4Z,7Z,10Z,13Z,16Z)) [Mitochondrial Outer Membrane] => PA(18:1(9Z)/22:5(4Z,7Z,10Z,13Z,16Z)) [Mitochondrial Inner Membrane]
5. Cytidine triphosphate + PA(18:1(9Z)/22:5(4Z,7Z,10Z,13Z,16Z)) => CDP-DG(18:1(9Z)/22:5(4Z,7Z,10Z,13Z,16Z)) + Pyrophosphate; catalyst: Phosphatidate cytidylyltransferase 2 (Cds2); EC 2.7.7.41
6. CDP-DG(18:1(9Z)/22:5(4Z,7Z,10Z,13Z,16Z)) + Glycerol 3-phosphate => Cytidine monophosphate + PGP(18:1(9Z)/22:5(4Z,7Z,10Z,13Z,16Z)); catalyst: CDP-diacylglycerol--glycerol-3-phosphate 3-phosphatidyltransferase, mitochondrial (Pgs1); EC 2.7.8.5
7. Water + PGP(18:1(9Z)/22:5(4Z,7Z,10Z,13Z,16Z)) => PG(18:1(9Z)/22:5(4Z,7Z,10Z,13Z,16Z)) + Phosphate; catalyst: Phosphatidylglycerophosphatase and protein-tyrosine phosphatase 1 (Ptpmt1)
8. CDP-DG(22:5(4Z,7Z,10Z,13Z,16Z)/18:0) + PG(18:1(9Z)/22:5(4Z,7Z,10Z,13Z,16Z)) => CL(18:1(9Z)/22:5(4Z,7Z,10Z,13Z,16Z)/22:5(4Z,7Z,10Z,13Z,16Z)/18:0) + Cytidine monophosphate; catalyst: Cardiolipin synthase (CMP-forming) (Crls1)

## Linked pathways
Glycolysis via Dihydroxyacetone phosphate

## Proteins
Glycerol-3-phosphate acyltransferase 1, mitochondrial (Gpam, Q61586); Phosphatidylglycerophosphatase and protein-tyrosine phosphatase 1 (Ptpmt1, Q66GT5); CDP-diacylglycerol--glycerol-3-phosphate 3-phosphatidyltransferase, mitochondrial (Pgs1, Q8BHF7); Phosphatidate cytidylyltransferase 2 (Cds2, Q99L43); 1-acyl-sn-glycerol-3-phosphate acyltransferase epsilon (Agpat5, Q9D1E8); Cardiolipin synthase (CMP-forming) (Crls1, Q80ZM8); Glycerol-3-phosphate dehydrogenase [NAD(+)], cytoplasmic (Gpd1, P13707)

## Metabolites
CDP-DG(18:1(9Z)/22:5(4Z,7Z,10Z,13Z,16Z)); CDP-DG(22:5(4Z,7Z,10Z,13Z,16Z)/18:0); CL(18:1(9Z)/22:5(4Z,7Z,10Z,13Z,16Z)/22:5(4Z,7Z,10Z,13Z,16Z)/18:0); Coenzyme A; Cytidine monophosphate; Cytidine triphosphate; Dihydroxyacetone phosphate; Glycerol 3-phosphate; Hydrogen Ion; LPA(18:1(9Z)/0:0); NAD; NADH; Oleoyl-CoA; Osbondoyl-CoA; PA(18:1(9Z)/22:5(4Z,7Z,10Z,13Z,16Z)); PG(18:1(9Z)/22:5(4Z,7Z,10Z,13Z,16Z)); PGP(18:1(9Z)/22:5(4Z,7Z,10Z,13Z,16Z)); Phosphate; Pyrophosphate; Water

## References
PMID 22409430